1689.18 (emmamglass/PATHGENN): Starch and sucrose metabolism
Organism: Bifidobacterium dentium
16 reactions and 45 genes.
The model file names no subsystems; reactions are grouped by the subsystem or pathway that their identifiers have in BiGG, VMH, KEGG or MetaCyc, so a group may be only a fragment of its pathway.
Identifiers like bde:BDP_1603 are KEGG genes, often of other species, which seem to stand in for this genome's matching genes.

- Sucrose + H2O ⇌ FRUCTOSE + ALPHA-D-GLUCOSE in the cytosol. R06088 (EC 3.2.1.20, 3.2.1.26, 3.2.1.48), encoded by bde:BDP_1603 or gsr:GS3922_12440 or bde:BDP_2200 or bde:BDP_2202 or ane:AN27039_2097 or bdn:BBDE_2039 or kpj:N559_3834 or bde:BDP_0624 or bde:BDP_0111 or cagg:HYG79_14180 or fjo:Fjoh_4430 or gwc:GWCH70_0704.
- Maltose + H2O ⇌ 2 ALPHA-D-GLUCOSE in the cytosol. maltose glucohydrolase (EC 3.2.1.20), encoded by gsr:GS3922_12440 or bde:BDP_2200 or bde:BDP_2202 or ane:AN27039_2097 or bde:BDP_0624 or bde:BDP_0111 or cagg:HYG79_14180 or fjo:Fjoh_4430 or gwc:GWCH70_0704.
- Brachiose + H2O ⇌ beta-D-Glucose + ALPHA-D-GLUCOSE in the cytosol. Isomaltose 6-alpha-D-glucanohydrolase (EC 3.2.1.10), encoded by bde:BDP_2221.
- CELB + H2O ⇌ 2 beta-D-Glucose in the cytosol. Cellobiose Glucohydrolase (EC 3.2.1.21), encoded by bde:BDP_0949 or bde:BDP_2254 or bde:BDP_0124 or bsca:BBSC_2550 or bde:BDP_2151 or bde:BDP_0208 or bde:BDP_1657 or bde:BDP_1676 or noa:BKM31_32915 or bde:BDP_2253 or bde:BDP_2259 or bde:BDP_0220 or bdn:BBDE_1586 or blf:BLIF_1964 or bde:BDP_2213 or now:GBF35_11770 or bad:BAD_1611 or bde:BDP_0511.
- Glucose-1-phosphate + beta-D-Glucose → beta-Cellobiose + Phosphate in the cytosol. Cellobiose:Phosphate Alpha-D-Glucosyltransferase (EC 2.4.1.20), encoded by bde:BDP_2127.
- ATP + FRUCTOSE ⇌ ADP + H+ + 6-O-phosphonato-beta-D-fructofuranose in the cytosol. Hexokinase (EC 2.7.1.1, 2.7.1.4), encoded by bde:BDP_1534.
- D-Glucoside + H2O ⇌ ROH + D-Glucose in the cytosol. D-Glucoside glucohydrolase (EC 3.2.1.21), encoded by bde:BDP_0949 or bde:BDP_2254 or bde:BDP_0124 or bsca:BBSC_2550 or bde:BDP_2151 or bde:BDP_0208 or bde:BDP_1657 or bde:BDP_1676 or noa:BKM31_32915 or bde:BDP_2253 or bde:BDP_2259 or bde:BDP_0220 or bdn:BBDE_1586 or blf:BLIF_1964 or bde:BDP_2213 or now:GBF35_11770 or bad:BAD_1611 or bde:BDP_0511.
- UDPglucuronate + H+ → UDP-xylose + CO2 in the cytosol. Udp-Glucuronate Decarboxylase (EC 4.1.1.35), encoded by bdn:BBDE_1930.
- Phosphate + Sucrose ⇌ D-Fructose + Glucose-1-phosphate in the cytosol. Sucrose:Phosphate Alpha-D-Glucosyltransferase (EC 2.4.1.7), encoded by bde:BDP_0109.
- 6-Phosphosucrose + H2O ⇌ D-glucose-6-phosphate + D-Fructose in the cytosol. Beta-Fructofuranosidase (EC 3.2.1.26), encoded by bde:BDP_1603 or bdn:BBDE_2039 or kpj:N559_3834.
- Glucose-1-phosphate + ATP → ADPglucose + PPi in the cytosol. Adenosine Diphosphate Glucose Pyrophosphorylase (EC 2.7.7.27), encoded by bde:BDP_1037.
- Amylose + Glucose-1-phosphate ⇌ Starch + Phosphate in the cytosol. 1,4-alpha-D-Glucan:orthophosphate alpha-D-glucosyltransferase (EC 2.4.1.1), encoded by bde:BDP_0029 or bde:BDP_2195 or bde:BDP_0418 or bde:BDP_2201 or bdn:BBDE_0986.
- beta-D-Glucose 1-phosphate ⇌ beta-D-Glucose 6-phosphate in the cytosol. beta-D-Glucose 1-phosphate 1,6-phosphomutase (EC 5.4.2.6), encoded by mbu:Mbur_1556 or aarg:Aargi30884_05980.
- TRHL + Protein N-pros-phosphohistidine ⇌ Trehalose 6-phosphate + Protein histidine in the cytosol. rxn11965 (EC 2.7.1.69), encoded by bde:BDP_1930.
- Maltose + Protein N-pros-phosphohistidine ⇌ maltose-6-phosphate + Protein histidine in the cytosol. Protein-N(pai)-phosphohistidine:sugar N(pai)-phosphotransferase (EC 2.7.1.69), encoded by bde:BDP_1930.
- Sucrose + Protein N-pros-phosphohistidine ⇌ 6-Phosphosucrose + Protein histidine in the cytosol. R06212 (EC 2.7.1.69), encoded by smu:SMU_1841.

Genes: bde:BDP_1603, bdn:BBDE_2039, kpj:N559_3834, gsr:GS3922_12440, bde:BDP_2200, bde:BDP_2202, ane:AN27039_2097, bde:BDP_0624, bde:BDP_0111, cagg:HYG79_14180, fjo:Fjoh_4430, gwc:GWCH70_0704, bde:BDP_0949, bde:BDP_2254, bde:BDP_0124, bsca:BBSC_2550, bde:BDP_2151, bde:BDP_0208, bde:BDP_1657, bde:BDP_1676, noa:BKM31_32915, bde:BDP_2253, bde:BDP_2259, bde:BDP_0220, bdn:BBDE_1586, blf:BLIF_1964, bde:BDP_2213, now:GBF35_11770, bad:BAD_1611, bde:BDP_0511, bde:BDP_1037, bdn:BBDE_1930, bde:BDP_0109, mbu:Mbur_1556, aarg:Aargi30884_05980, bde:BDP_2221, bde:BDP_2127, bde:BDP_1534, bde:BDP_0029, bde:BDP_2195, bde:BDP_0418, bde:BDP_2201, bdn:BBDE_0986, bde:BDP_1930, smu:SMU_1841